AGORA2 Enterococcus faecalis A 3 1: Fructose and mannose metabolism
Organism: Enterococcus faecalis A 3 1
10 reactions and 8 genes.

reaction | equation | compartment | EC | gene rule | PMID
D-Fructose 1-Phosphate D-Glyceraldehyde-3-Phosphate-Lyase | D-Fructose 1-phosphate <-> Dihydroxyacetone phosphate + D-Glyceraldehyde | cytosol | 4.1.2.13 | WU1_RS09375 | -
Rhamnulose-1-phosphate aldolase | L-Rhamnulose 1-phosphate <-> Dihydroxyacetone phosphate + (S)-lactaldehyde | cytosol | 4.1.2.19 | WU1_RS05320 | -
Hexokinase (D-Mannose:ATP) | ATP + D-Mannose -> ADP + proton + D-Mannose 6-phosphate | cytosol | 2.7.1.1, 2.7.1.7 | - | -
Mannose-6-Phosphate Isomerase | D-Mannose 6-phosphate <-> D-Fructose 6-phosphate | cytosol | 5.3.1.8 | WU1_RS14690 | -
mannitol-1-phosphate 5-dehydrogenase | D-Mannitol 1-phosphate + Nicotinamide adenine dinucleotide <-> D-Fructose 6-phosphate + proton + Nicotinamide adenine dinucleotide - reduced | cytosol | 1.1.1.17 | WU1_RS05215 | -
sorbitol-6-phosphate dehydrogenase | Nicotinamide adenine dinucleotide + D-Sorbitol 6-phosphate <-> D-Fructose 6-phosphate + proton + Nicotinamide adenine dinucleotide - reduced | cytosol | 1.1.1.140 | WU1_RS18645 | -
Phosphomannomutase | D-Mannose 1-phosphate <-> D-Mannose 6-phosphate | cytosol | 5.4.2.8 | WU1_RS14125 | -
Hexokinase (D-Fructose:ATP) | ATP + D-Fructose -> ADP + D-Fructose 6-phosphate + proton | cytosol | 2.7.1.1, 2.7.1.4 | - | -
L-rhamnose isomerase | L-Rhamnose <-> L-Rhamnulose | cytosol | 5.3.1.14 | WU1_RS05315 | -
rhamnulokinase | ATP + L-Rhamnulose -> ADP + proton + L-Rhamnulose 1-phosphate | cytosol | 2.7.1.5 | WU1_RS05310 | -

Genes: WU1_RS09375, WU1_RS05215, WU1_RS14690, WU1_RS14125, WU1_RS05315, WU1_RS05310, WU1_RS05320, WU1_RS18645